Amino acids and related molecules in an organism or community that the file does not name
Subsystem of P3_E8 (Mvgnu/glyclact), a genome-scale metabolic model of an organism or community that the file does not name. It holds 9 reactions and 5 genes.
The model file names no subsystems; reactions are grouped by the subsystem or pathway that their identifiers have in BiGG, VMH, KEGG or MetaCyc, so a group may be only a fragment of its pathway.

1. Tetrahydrodipicolinate acetyltransferase (APATi), EC 2.3.1.-, 2.3.1.89
   Acetyl-CoA + H2O + 2,3,4,5-Tetrahydrodipicolinate <=> N Acetyl L 2 amino 6 oxopimelate + CoA  (cytosol)

2. Acetyl L L diaminopimelate aminotransferase (APTA1i)
   N Acetyl L 2 amino 6 oxopimelate + L-Glutamate => N6 Acetyl LL 2 6 diaminopimelate + 2-Oxoglutarate  (cytosol)
   Genes: PINHENFL_03989

3. N6 acetyl LL 2 6 diaminoheptanedioate amidohydrolase (ADPDA)
   N6 Acetyl LL 2 6 diaminopimelate + H2O <=> LL-2,6-Diaminoheptanedioate + Acetate  (cytosol)
   Genes: PINHENFL_00262

4. D alanyl aminopeptidase (DAAOP), EC 3.4.13.22
   D-Alanyl-D-alanine + H2O => 2 D-Alanine  (extracellular space)
   Genes: PINHENFL_04447

5. 3 hydroxyisobutyrate dehydrogenase (HIBD)
   3-Hydroxy-2-methylpropanoate + NAD+ => 2-Methyl-3-oxopropanoate + H+ + NADH  (cytosol)
   Genes: PINHENFL_00196

6. L methionine R oxide reductase  trdrd (METSR_R1)
   L methionine R oxide + Reduced thioredoxin => H2O + L-Methionine + Oxidized thioredoxin  (cytosol)

7. L methionine S oxide reductase  trdrd (METSR_S1), EC 1.8.4.13, 1.8.4.14
   L Methionine S oxide + Reduced thioredoxin => H2O + L-Methionine + Oxidized thioredoxin  (cytosol)

8. Sulfinoalanine decarboxylase (SALADC2), EC 4.1.1.15, 4.1.1.29
   L-Cysteate + H+ => CO2 + Taurine  (cytosol)

9. Tryptophanase  L cysteine (TRPAS1), EC 4.4.1.1, 4.4.1.28, 4.4.1.8
   L-Cysteine + H2O => Hydrogen sulfide + Ammonium + Pyruvate  (cytosol)
   Genes: PINHENFL_02472